One subsystem of 1807756.0 (lanl/friendlyNets), a genome-scale metabolic model of Bacteroidales bacterium H8: 5 reactions and 5 genes.
The model file names no subsystems; reactions are grouped by the subsystem or pathway that their identifiers have in BiGG, VMH, KEGG or MetaCyc, so a group may be only a fragment of its pathway.

- 4-Methyl-5--2-phosphoethyl-thiazole + 4-Amino-2-methyl-5-diphosphomethylpyrimidine → Thiamine phosphate + PPi in the cytosol. 2-methyl-4-amino-5-hydroxymethylpyrimidine-diphosphate:4-methyl-5-(2-phosphoethyl)-thiazole 2-methyl-4-aminopyridine-5-methenyltransferase (EC 2.5.1.3), encoded by MDA3823991.1 or MDA3823989.1.
- ATP + H+ + Thiamine phosphate → ADP + TPP in the cytosol. ATP:thiamin-phosphate phosphotransferase (EC 2.7.4.16), encoded by MDA3822729.1 or MDA3822621.1.
- S-Adenosyl-L-methionine + AIR ⇌ CO + 5'-Deoxyadenosine + Formate + L-Methionine + H+ + 4-Amino-5-phosphomethyl-2-methylpyrimidine in the cytosol. thiC (gene name) (EC 4.1.99.17), encoded by MDA3823992.1.
- 2-(2-Carboxy-4-methylthiazol-5-yl)ethyl phosphate + 2 H+ + 4-Amino-2-methyl-5-diphosphomethylpyrimidine → CO2 + PPi + Thiamine phosphate in the cytosol. thiamine-phosphate diphosphorylase (EC 2.5.1.3), encoded by MDA3823991.1 or MDA3823989.1.
- Pyruvate + H+ + Glyceraldehyde3-phosphate → CO2 + 1-deoxy-D-xylulose5-phosphate in the cytosol. 1-Deoxy-D-xylulose-5-phosphate pyruvate-lyase (carboxylating) (EC 2.2.1.7), no gene assigned.

Subsystem: Thiamine metabolism